Sulfur metabolism in Prevotella bryantii B14
Subsystem of AGORA 1.03 Prevotella bryantii B14, a genome-scale metabolic model of Prevotella bryantii B14. It holds 5 reactions and 8 genes.

1. Adenosine phosphosulfate reductase (Menaquinol)
   Menaquinol 8 + Phosphoadenosine phosphosulfate => 2 proton + Menaquinone 8 + adenosine 3,5-bismonophosphate(4-) + Sulfite  (cytosol)
   Genes: 752555.5.peg.2834 or 752555.5.peg.378

2. Sulfite reductase (ferredoxin)
   3 Oxidized ferredoxin + 3 Water + Hydrogen sulfide <=> 3 Reduced ferredoxin + 2 proton + Sulfite  (cytosol)
   Genes: g.3220.peg.2040

3. Sulfate adenyltransferase, EC 2.7.7.4
   ATP + GTP + Water + sulfate => 5-adenylyl sulfate(2-) + GDP + hydrogenphosphate + Diphosphate  (cytosol)
   Genes: 752555.5.peg.2832 or 752555.5.peg.2833

4. AMP,sulfite:thioredoxin-disulfide oxidoreductase(adenosine-5-phosphosulfate-forming)
   Water + Phosphoadenosine phosphosulfate + Reduced thioredoxin => AMP + 2 proton + hydrogenphosphate + Sulfite + Oxidized thioredoxin  (cytosol)
   Genes: (g.3220.peg.2141) and (g.3220.peg.2141 or g.3220.peg.2600)

5. Thioredoxin reductase (EC 1.8.1.9)
   proton + Nicotinamide adenine dinucleotide phosphate - reduced + Oxidized thioredoxin <=> Nicotinamide adenine dinucleotide phosphate + Reduced thioredoxin  (cytosol)
   Genes: g.3220.peg.2853